AAA028E20_SEED_model (celawson87/reverseEcology): Glycolysis / Gluconeogenesis
Organism: an organism or community that the file does not name
6 reactions and 8 genes.
The model file names no subsystems; reactions are grouped by the subsystem or pathway that their identifiers have in BiGG, VMH, KEGG or MetaCyc, so a group may be only a fragment of its pathway.

1. 2-Phospho-D-glycerate hydro-lyase (rxn00459_c0), EC 4.2.1.11
   2-Phospho-D-glycerate <-> H2O + Phosphoenolpyruvate  (cytosol_0)
   Genes: kb|g.261690.CDS.424

2. Acetaldehyde:NAD+ oxidoreductase (rxn00506_c0), EC 1.2.1.3
   H2O + NAD + Acetaldehyde -> 2 H+ + NADH + Acetate  (cytosol_0)
   Genes: kb|g.261690.CDS.885 or kb|g.261690.CDS.106

3. (S)-Lactate:NAD+ oxidoreductase (rxn00499_c0), EC 1.1.1.27
   L-Lactate + NAD <-> H+ + Pyruvate + NADH  (cytosol_0)
   Genes: kb|g.261690.CDS.667

4. pyruvate:thiamin diphosphate acetaldehydetransferase (rxn00011_c0), EC 2.2.1.6
   H+ + Pyruvate + TPP -> 2-Hydroxyethyl-ThPP + CO2  (cytosol_0)
   Genes: kb|g.261690.CDS.92 and kb|g.261690.CDS.381

5. acetyl-CoA:enzyme N6-(dihydrolipoyl)lysine S-acetyltransferase (rxn01871_c0), EC 2.3.1.12
   Dihydrolipoamide + Acetyl-CoA <-> CoA + S-Acetyldihydrolipoamide  (cytosol_0)
   Genes: kb|g.261690.CDS.877

6. 2-Phospho-D-glycerate 2,3-phosphomutase (rxn01106_c0), EC 5.4.2.4
   2-Phospho-D-glycerate <-> 3-Phosphoglycerate  (cytosol_0)
   Genes: kb|g.261690.CDS.908